Path2Models BMID000000141183: Streptomycin biosynthesis
Organism: Francisella sp. (strain TX077308)
7 reactions and 14 genes.
The model assigns no subsystems; reactions are grouped by the KEGG pathway of their KEGG reaction, so a group may be only a fragment of its pathway. Arrows are two-way because the pipeline did not curate directions.

1. ATP:D-glucose 6-phosphotransferase, EC 2.7.1.1, 2.7.1.2
   H(+) + beta-D-glucose 6-phosphate(2-) + ADP <-> ATP + D-glucopyranose  (intracellular)
   Genes: F7308_0472 or F7308_1312 or F7308_1723 or F7308_1724

2. 1D-myo-Inositol 3-phosphate phosphohydrolase, EC 3.1.3.25
   H2O + 1D-myo-inositol 3-phosphate(2-) <-> myo-inositol + phosphate  (intracellular)
   Genes: F7308_0980

3. dTDP-6-deoxy-L-talose:NADP+ 4-oxidoreductase, EC 1.1.1.133, 1.1.1.134
   H(+) + dTDP-4-dehydro-6-deoxy-L-mannose(2-) + NADPH <-> NADP(+) + dTDP-6-deoxy-beta-L-mannose  (intracellular)
   Genes: F7308_0848 or MetaCyc_GHZ6_868_MONOMER

4. dTDP-4-dehydro-6-deoxy-D-glucose 3,5-epimerase, EC 5.1.3.13
   dTDP-4-dehydro-6-deoxy-L-mannose(2-) <-> dTDP-4-dehydro-6-deoxy-alpha-D-glucose  (intracellular)
   Genes: F7308_0847 or MetaCyc_GHZ6_867_MONOMER

5. dTDPglucose 4,6-hydro-lyase, EC 4.2.1.46
   H2O + dTDP-4-dehydro-6-deoxy-alpha-D-glucose <-> dTDP-alpha-D-glucose  (intracellular)
   Genes: F7308_0849 or MetaCyc_GHZ6_869_MONOMER

6. dTTP:alpha-D-glucose-1-phosphate thymidylyltransferase, EC 2.7.7.24, 2.7.7.33
   H(+) + diphosphate(3-) + dTDP-alpha-D-glucose <-> H(+) + dTTP(3-) + alpha-D-glucose 1-phosphate(2-)  (intracellular)
   Genes: F7308_0846 or MetaCyc_GHZ6_866_MONOMER

7. alpha-D-Glucose 1-phosphate 1,6-phosphomutase, EC 5.4.2.2, 5.4.2.5
   beta-D-glucose 6-phosphate(2-) <-> alpha-D-glucose 1-phosphate(2-)  (intracellular)
   Genes: F7308_1821